2702.169 (emmamglass/bacterialvaginosis_interactions): Phenylalanine metabolism
Organism: Gardnerella vaginalis
6 reactions and 11 genes.
The model file names no subsystems; reactions are grouped by the subsystem or pathway that their identifiers have in BiGG, VMH, KEGG or MetaCyc, so a group may be only a fragment of its pathway.
The model names genes by KEGG entries, such as vei:Veis_0353. These are probably homologs, not this organism's own genes.

1. 2-phenylacetamide amidohydrolase (rxn32389_c), EC 3.5.1.4
   2-Phenylacetamide + H2O + H+ <-> NH3 + PACT  (cytosol)
   Genes: vei:Veis_0353 or lagg:B0E33_10030

2. Phenylacetate-Coa Ligase (rxn30045_c), EC 6.2.1.30
   PACT + ATP + CoA -> Phenylacetyl-CoA + PPi + AMP + 2 H+  (cytosol)
   Genes: dov:DSCO28_35770 or dalk:DSCA_28400 or dba:Dbac_1405 or dwd:DSCW_47150

3. Acetaldehyde Dehydrogenase (Acetylating) (rxn32711_c), EC 1.2.1.10
   Acetaldehyde + NAD + CoA <-> NADH + Acetyl-CoA + H+  (cytosol)
   Genes: gvh:HMPREF9231_0240

4. Phenylpyruvate keto-enol-isomerase (rxn01004_c), EC 5.3.2.1
   Phenylpyruvate <-> enol-Phenylpyruvate  (cytosol)
   Genes: nop:Nos7524_1812

5. Phenylalanine Transaminase (rxn38254_c), EC 2.6.1.1, 2.6.1.5, 2.6.1.57
   L-Glutamate + Phenylpyruvate <-> 2-Oxoglutarate + L-Phenylalanine  (cytosol)
   Genes: gvg:HMPREF0421_20325 or gvh:HMPREF9231_0222

6. N-Benzoylglycine amidohydrolase (rxn01037_c), EC 3.5.1.32
   Hippurate + H2O <-> Glycine + Benzoate  (cytosol)
   Genes: spe:Spro_3206

Genes: dov:DSCO28_35770, dalk:DSCA_28400, dba:Dbac_1405, dwd:DSCW_47150, vei:Veis_0353, lagg:B0E33_10030, gvh:HMPREF9231_0240, nop:Nos7524_1812, gvg:HMPREF0421_20325, gvh:HMPREF9231_0222, spe:Spro_3206